PHAs Metabolism in an organism or community that the file does not name
Subsystem of SRR9220043.asm1 (Gibbons-Lab/2021_microbiome_course_data), a genome-scale metabolic model of an organism or community that the file does not name. It holds 82 reactions and 2 genes.
The model file names no subsystems; reactions are grouped by the subsystem or pathway that their identifiers have in BiGG, VMH, KEGG or MetaCyc, so a group may be only a fragment of its pathway.

reaction | equation | compartment | EC | gene rule | PMID
RHACOAR100: 3R  3 Hydroxyacyl CoANADP oxidoreductase | 3-Oxodecanoyl-CoA + H+ + NADPH <-> (R)-Hydroxydecanoyl-CoA + NADP+ | cytosol | 1.1.1.36 | k141_14_12 | -
RHACOAE100: R hydroxy acyl CoA thioesterase  C100 | (R)-Hydroxydecanoyl-CoA + H2O -> 3 hydroxydecanoic acid + CoA + H+ | cytosol | - | k141_21_360 | -
RHACOAR101: 3R  3 Hydroxyacyl CoANADP oxidoreductase | 3 oxo 4Z decenoyl CoA + H+ + NADPH <-> 3 Hydroxy 4Z decenoyl CoA + NADP+ | cytosol | - | k141_14_12 | -
RECOAH26: 3 hydroxyacyl Coa dehydratase   R  3 hydroxy  4Z  decenyl CoA | 3 Hydroxy 4Z decenoyl CoA <-> 2 trans 4 cis decadienoyl CoA + H2O | cytosol | - | - | -
RHACOAEP101: R hydroxy phenyl acyl CoA thioesterase  C101 | 3 Hydroxy 4Z decenoyl CoA + H2O -> 3 Hydroxy 4Z decenic acid + CoA + H+ | cytosol | - | k141_21_360 | -
ACSPHAC101: R 3 Hydroxyacid Acyl CoA Synthetase  C101 | 3 Hydroxy 4Z decenic acid + ATP + CoA -> 3 Hydroxy 4Z decenoyl CoA + AMP + Diphosphate | cytosol | - | - | -
RHACOAR120: R  Hydroxyacyl CoANADP oxidoreductase | 3-Oxododecanoyl-CoA + H+ + NADPH <-> (R)-3-Hydroxydodecanoyl-CoA + NADP+ | cytosol | - | k141_14_12 | -
RHACOAE120: R hydroxy acyl CoA thioesterase  C120 | (R)-3-Hydroxydodecanoyl-CoA + H2O -> 3 Hydroxydodecanoic acid + CoA + H+ | cytosol | - | k141_21_360 | -
ACSPHAC120: R 3 Hydroxyacid Acyl CoA Synthetase  C120 | 3 Hydroxydodecanoic acid + ATP + CoA -> (R)-3-Hydroxydodecanoyl-CoA + AMP + Diphosphate | cytosol | - | - | -
RHACOAR121d5: R  Hydroxyacyl CoANADP oxidoreductase | 3 oxo 5Z dodedecenyl CoA + H+ + NADPH <-> (R)-Hydroxydodecanoyl-5-en-CoA + NADP+ | cytosol | - | k141_14_12 | -
RECOAH22: 3 hydroxyacyl Coa dehydratase   3R  3 hydroxy  5Z  dodedecenyl CoA | (R)-Hydroxydodecanoyl-5-en-CoA <-> Trans cis dodedeca 2 5 dienoyl CoA + H2O | cytosol | - | - | -
RHACOAE121: R hydroxy acyl CoA thioesterase  C121 | (R)-Hydroxydodecanoyl-5-en-CoA + H2O -> 3 Hydroxydodecanoic 5 en acid + CoA + H+ | cytosol | - | k141_21_360 | -
ACSPHAC121: R 3 Hydroxyacid Acyl CoA Synthetase  C121 | 3 Hydroxydodecanoic 5 en acid + ATP + CoA -> (R)-Hydroxydodecanoyl-5-en-CoA + AMP + Diphosphate | cytosol | - | - | -
RHACOAR121d6: R  Hydroxyacyl CoANADP oxidoreductase | 3 oxo 6Z dodedecenyl CoA + H+ + NADPH <-> 3 hydroxy 6Z dodedecenyl CoA + NADP+ | cytosol | - | k141_14_12 | -
RECOAH25: 3 hydroxyacyl Coa dehydratase   R  3 hydroxy  6Z  dodedecenyl CoA | 3 hydroxy 6Z dodedecenyl CoA <-> Trans cis dodedec 2 6 dienoyl CoA + H2O | cytosol | - | - | -
RHACOAE121d6: R hydroxy acyl CoA thioesterase  C121d6 | 3 hydroxy 6Z dodedecenyl CoA + H2O -> 3 Hydroxydodecanoic 6 en acid + CoA + H+ | cytosol | - | k141_21_360 | -
ACSPHAC121d6: R 3 Hydroxyacid Acyl CoA Synthetase  C121d6 | 3 Hydroxydodecanoic 6 en acid + ATP + CoA -> 3 hydroxy 6Z dodedecenyl CoA + AMP + Diphosphate | cytosol | - | - | -
RHACOAR140: 3R  3 Hydroxyacyl CoANADP oxidoreductase | 3-Oxotetradecanoyl-CoA + H+ + NADPH <-> (R)-3-hydroxytetradecanoyl-coa + NADP+ | cytosol | 1.1.1.36 | k141_14_12 | -
RHACOAE140: R hydroxy acyl CoA thioesterase  C140 | (R)-3-hydroxytetradecanoyl-coa + H2O -> 3 Hydroxytetradecanoic acid + CoA + H+ | cytosol | - | k141_21_360 | -
RHACOAR141d5: R  Hydroxyacyl CoANADP oxidoreductase | 3 oxo 5Z tetradecenyl CoA + H+ + NADPH <-> 3 hydroxy 5Z tetradecenyl CoA + NADP+ | cytosol | - | k141_14_12 | -
RECOAH23: 3 hydroxyacyl Coa dehydratase   3R  3 hydroxy  5Z  tetradecenyl CoA | 3 hydroxy 5Z tetradecenyl CoA <-> H2O + Trans cis tetradeca 2 5 dienoyl CoA | cytosol | - | - | -
RHACOAE141d5: R hydroxy acyl CoA thioesterase  C141 | 3 hydroxy 5Z tetradecenyl CoA + H2O -> 3 hydroxy 5Z tetradecenic acid + CoA + H+ | cytosol | - | k141_21_360 | -
ACSPHAC141d5: R 3 Hydroxyacid Acyl CoA Synthetase  C141 | 3 hydroxy 5Z tetradecenic acid + ATP + CoA -> 3 hydroxy 5Z tetradecenyl CoA + AMP + Diphosphate | cytosol | - | - | -
RHACOAR141d7: R  Hydroxyacyl CoANADP oxidoreductase | 3 oxo 7Z tetradecenyl CoA + H+ + NADPH <-> (R)-3-hydroxy-cis-myristol-7-eoyl-CoA + NADP+ | cytosol | - | k141_14_12 | -
RECOAH21: 3 hydroxyacyl Coa dehydratase   3R  3 hydroxy  7Z  tetradecenyl CoA | (R)-3-hydroxy-cis-myristol-7-eoyl-CoA <-> H2O + Trans cis tetradeca 2 7 dienoyl CoA | cytosol | - | - | -
RHACOAE141: R hydroxy acyl CoA thioesterase  C141 | (R)-3-hydroxy-cis-myristol-7-eoyl-CoA + H2O -> 3 hydroxy cis myristol 7 en + CoA + H+ | cytosol | - | k141_21_360 | -
ACSPHAC141: R 3 Hydroxyacid Acyl CoA Synthetase  C141 | 3 hydroxy cis myristol 7 en + ATP + CoA -> (R)-3-hydroxy-cis-myristol-7-eoyl-CoA + AMP + Diphosphate | cytosol | - | - | -
RHACOAR142: R  Hydroxyacyl CoANADP oxidoreductase | 3 oxo 5Z 8Z tetradec dienyl CoA + H+ + NADPH <-> 3 hydroxy 5Z 8Z tetradecedienyl CoA + NADP+ | cytosol | - | k141_14_12 | -
RECOAH24: 3 hydroxyacyl Coa dehydratase   3R  3 hydroxy 5Z 8Z  tetradecedienyl CoA | 3 hydroxy 5Z 8Z tetradecedienyl CoA <-> H2O + Trans cis cis tetradec 2 5 8 trienoyl CoA | cytosol | - | - | -
RHACOAE142: R hydroxy acyl CoA thioesterase  C142 | 3 hydroxy 5Z 8Z tetradecedienyl CoA + H2O -> 3 hydroxy 5Z 8Z tetradecedienic acid + CoA + H+ | cytosol | - | k141_21_360 | -
ACSPHAC142: R 3 Hydroxyacid Acyl CoA Synthetase  C142 | 3 hydroxy 5Z 8Z tetradecedienic acid + ATP + CoA -> 3 hydroxy 5Z 8Z tetradecedienyl CoA + AMP + Diphosphate | cytosol | - | - | -
RHACOAR60: 3R  3 Hydroxyacyl CoANADP oxidoreductase | 3-Oxohexanoyl-CoA + H+ + NADPH <-> (R)-Hydroxyhexanoyl-CoA + NADP+ | cytosol | 1.1.1.36 | k141_14_12 | -
RHACOAE60: R hydroxy acyl CoA thioesterase  C60 | (R)-Hydroxyhexanoyl-CoA + H2O -> 3 hydroxyhexanoic acid + CoA + H+ | cytosol | - | k141_21_360 | -
ACSPHAC60: R 3 Hydroxyacid Acyl CoA Synthetase  C60 | 3 hydroxyhexanoic acid + ATP + CoA -> (R)-Hydroxyhexanoyl-CoA + AMP + Diphosphate | cytosol | - | - | -
RHACOAR70: 3R  3 Hydroxyacyl CoANADP oxidoreductase | 3 oxoheptanoyl CoA + H+ + NADPH <-> 3 Hydroxyheptanoyl CoA + NADP+ | cytosol | - | k141_14_12 | -
RECOAH9: 3 hydroxyacyl Coa dehydratase   3R  3 hydroxyheptanoyl CoA | 3 Hydroxyheptanoyl CoA <-> H2O + Hep 2 enoyl CoA | cytosol | - | - | -
RHACOAE70: R hydroxy acyl CoA thioesterase  C70 | 3 Hydroxyheptanoyl CoA + H2O -> 3 hydroxyheptanoic acid + CoA + H+ | cytosol | - | k141_21_360 | -
ACSPHAC70: R 3 Hydroxyacid Acyl CoA Synthetase  C70 | 3 hydroxyheptanoic acid + ATP + CoA -> 3 Hydroxyheptanoyl CoA + AMP + Diphosphate | cytosol | - | - | -
RHACOAR80: 3R  3 Hydroxyacyl CoANADP oxidoreductase | 3-Oxooctanoyl-CoA + H+ + NADPH <-> (R)-Hydroxyoctanoyl-CoA + NADP+ | cytosol | 1.1.1.36 | k141_14_12 | -
RHACOAE80: R hydroxy acyl CoA thioesterase  C80 | (R)-Hydroxyoctanoyl-CoA + H2O -> 3 hydroxyoctanoic acid + CoA + H+ | cytosol | - | k141_21_360 | -
RHACOAR90: 3R  3 Hydroxyacyl CoANADP oxidoreductase | 3 Oxononanoyl CoA + H+ + NADPH <-> 3 Hydroxynonanoyl CoA + NADP+ | cytosol | - | k141_14_12 | -
RECOAH10: 3 hydroxyacyl Coa dehydratase   3R  3 hydroxynonanoyl CoA | 3 Hydroxynonanoyl CoA <-> H2O + Nona 2 enoyl CoA | cytosol | - | - | -
RHACOAE90: R hydroxy acyl CoA thioesterase  C90 | 3 Hydroxynonanoyl CoA + H2O -> 3 hydroxynonanoic acid + CoA + H+ | cytosol | - | k141_21_360 | -
ACSPHAC90: R 3 Hydroxyacid Acyl CoA Synthetase  C90 | 3 hydroxynonanoic acid + ATP + CoA -> 3 Hydroxynonanoyl CoA + AMP + Diphosphate | cytosol | - | - | -
RHACOARP100: R  Hydroxyacyl CoANADP oxidoreductase | 3 Oxophenyldecanoyl CoA + H+ + NADPH <-> 3 Hydroxyphenyldecanoyl CoA + NADP+ | cytosol | - | k141_14_12 | -
RECOAH11: 3 hydroxyacyl Coa dehydratase   3R  3 hydroxyphenyldecanoyl CoA | 3 Hydroxyphenyldecanoyl CoA <-> H2O + Phenyl deca 2 enoyl CoA | cytosol | - | - | -
RHACOAEP100: R hydroxy phenyl acyl CoA thioesterase  Phenyl C100 | 3 Hydroxyphenyldecanoyl CoA + H2O -> 3 Hydroxy 10 phenyldecanoic acid + CoA + H+ | cytosol | - | k141_21_360 | -
ACSPHACP100: R 3 Hydroxyacid Acyl CoA Synthetase  Phenyl C100 | 3 Hydroxy 10 phenyldecanoic acid + ATP + CoA -> 3 Hydroxyphenyldecanoyl CoA + AMP + Diphosphate | cytosol | - | - | -
RHACOARP40: R  Hydroxyacyl CoANADP oxidoreductase | 3 Oxophenylbutanoyl CoA + H+ + NADPH <-> 3 Hydroxyphenylbutanoyl CoA + NADP+ | cytosol | - | k141_14_12 | -
RECOAH17: 3 hydroxyacyl Coa dehydratase   3R  3 hydroxyphenylbutanoyl CoA | 3 Hydroxyphenylbutanoyl CoA <-> H2O + 4 Phenyl but 2 enoyl CoA | cytosol | - | - | -
RHACOAEP40: R hydroxy phenyl acyl CoA thioesterase  Phenyl C40 | 3 Hydroxyphenylbutanoyl CoA + H2O -> 3 Hydroxyphenylbutanoic acid + CoA + H+ | cytosol | - | k141_21_360 | -
ACSPHACP40: R 3 Hydroxyacid Acyl CoA Synthetase  Phenyl C40 | 3 Hydroxyphenylbutanoic acid + ATP + CoA -> 3 Hydroxyphenylbutanoyl CoA + AMP + Diphosphate | cytosol | - | - | -
RHACOARP50: R  Hydroxyacyl CoANADP oxidoreductase | 3 Oxophenylpentanoyl CoA + H+ + NADPH <-> 3 Hydroxyphenylpentanoyl CoA + NADP+ | cytosol | - | k141_14_12 | -
RECOAH16: 3 hydroxyacyl Coa dehydratase   3R  3 hydroxyphenylpentanoyl CoA | 3 Hydroxyphenylpentanoyl CoA <-> H2O + Phenyl pent 2 enoyl CoA | cytosol | - | - | -
RHACOAEP50: R hydroxy phenyl acyl CoA thioesterase  Phenyl C50 | 3 Hydroxyphenylpentanoyl CoA + H2O -> 3 Hydroxy 5 phenylpentanoic acic + CoA + H+ | cytosol | - | k141_21_360 | -
ACSPHACP50: R 3 Hydroxyacid Acyl CoA Synthetase  Phenyl C50 | 3 Hydroxy 5 phenylpentanoic acic + ATP + CoA -> 3 Hydroxyphenylpentanoyl CoA + AMP + Diphosphate | cytosol | - | - | -
RHACOARP60: R  Hydroxyacyl CoANADP oxidoreductase | 3 Oxophenylhexanoyl CoA + H+ + NADPH <-> 3 Hydroxyphenylhexanoyl CoA + NADP+ | cytosol | - | k141_14_12 | -
RECOAH15: 3 hydroxyacyl Coa dehydratase   3R  3 hydroxyphenylhexanoyl CoA | 3 Hydroxyphenylhexanoyl CoA <-> H2O + Phenyl hexa 2 enoyl CoA | cytosol | - | - | -
RHACOAEP60: R hydroxy phenyl acyl CoA thioesterase  Phenyl C60 | 3 Hydroxyphenylhexanoyl CoA + H2O -> 3 Hydroxy 6 phenylhexanoic acid + CoA + H+ | cytosol | - | k141_21_360 | -
ACSPHACP60: R 3 Hydroxyacid Acyl CoA Synthetase  Phenyl C60 | 3 Hydroxy 6 phenylhexanoic acid + ATP + CoA -> 3 Hydroxyphenylhexanoyl CoA + AMP + Diphosphate | cytosol | - | - | -
RHACOARP70: R  Hydroxyacyl CoANADP oxidoreductase | 3 Oxophenylheptanoyl CoA + H+ + NADPH <-> 3 Hydroxyphenylheptanoyl CoA + NADP+ | cytosol | - | k141_14_12 | -
RECOAH14: 3 hydroxyacyl Coa dehydratase   3R  3 hydroxyphenylheptanoyl CoA | 3 Hydroxyphenylheptanoyl CoA <-> H2O + Phenyl hepta 2 enoyl CoA | cytosol | - | - | -
RHACOAEP70: R hydroxy phenyl acyl CoA thioesterase  Phenyl C70 | 3 Hydroxyphenylheptanoyl CoA + H2O -> 3 Hydroxy 7 phenylheptanoic acid + CoA + H+ | cytosol | - | k141_21_360 | -
ACSPHACP70: R 3 Hydroxyacid Acyl CoA Synthetase  Phenyl C70 | 3 Hydroxy 7 phenylheptanoic acid + ATP + CoA -> 3 Hydroxyphenylheptanoyl CoA + AMP + Diphosphate | cytosol | - | - | -
RHACOARP80: R  Hydroxyacyl CoANADP oxidoreductase | 3 Oxophenyloctanoyl CoA + H+ + NADPH <-> 3 Hydroxyphenyloctanoyl CoA + NADP+ | cytosol | - | k141_14_12 | -
RECOAH13: 3 hydroxyacyl Coa dehydratase   3R  3 hydroxyphenyloctanoyl CoA | 3 Hydroxyphenyloctanoyl CoA <-> H2O + Phenyl octa 2 enoyl CoA | cytosol | - | - | -
RHACOAEP80: R hydroxy phenyl acyl CoA thioesterase  Phenyl C80 | 3 Hydroxyphenyloctanoyl CoA + H2O -> 3 Hydroxy 8 phenyloctanoic acid + CoA + H+ | cytosol | - | k141_21_360 | -
ACSPHACP80: R 3 Hydroxyacid Acyl CoA Synthetase  Phenyl C80 | 3 Hydroxy 8 phenyloctanoic acid + ATP + CoA -> 3 Hydroxyphenyloctanoyl CoA + AMP + Diphosphate | cytosol | - | - | -
RHACOARP90: R  Hydroxyacyl CoANADP oxidoreductase | 3 Oxophenylnonanoyl CoA + H+ + NADPH <-> 3 Hydroxyphenylnonanoyl CoA + NADP+ | cytosol | - | k141_14_12 | -
RECOAH12: 3 hydroxyacyl Coa dehydratase   3R  3 hydroxyphenylnonanoyl CoA | 3 Hydroxyphenylnonanoyl CoA <-> H2O + Phenyl nona 2 enoyl CoA | cytosol | - | - | -
RHACOAEP90: R hydroxy phenyl acyl CoA thioesterase  Phenyl C90 | 3 Hydroxyphenylnonanoyl CoA + H2O -> 3 Hydroxy 9 phenylnonanoic acid + CoA + H+ | cytosol | - | k141_21_360 | -
ACSPHACP90: R 3 Hydroxyacid Acyl CoA Synthetase  Phenyl C90 | 3 Hydroxy 9 phenylnonanoic acid + ATP + CoA -> 3 Hydroxyphenylnonanoyl CoA + AMP + Diphosphate | cytosol | - | - | -
RHACOART60: R  Hydroxyacyl CoANADP oxidoreductase | 3 Oxo 6 acetylthiohexanoyl CoA + H+ + NADPH <-> 3 Hydroxy 6 acetylthiohexanoyl CoA + NADP+ | cytosol | - | k141_14_12 | -
RECOAH19: 3 hydroxyacyl Coa dehydratase   3R  3 hydroxy 6 acetylthiohexanoyl CoA | 3 Hydroxy 6 acetylthiohexanoyl CoA <-> 6 acetylthiohex 2 enoyl CoA + H2O | cytosol | - | - | -
RHACOAET60: R hydroxy acetylthio acyl CoA thioesterase  Acetylthio C60 | 3 Hydroxy 6 acetylthiohexanoyl CoA + H2O -> 3 Hydroxy 6acetylthiohexanoic acid + CoA + H+ | cytosol | - | k141_21_360 | -
ACSPHACT60: R 3 Hydroxyacid Acyl CoA Synthetase  Acetylthio C60 | 3 Hydroxy 6acetylthiohexanoic acid + ATP + CoA -> 3 Hydroxy 6 acetylthiohexanoyl CoA + AMP + Diphosphate | cytosol | - | - | -
ACSPHAC160: R 3 Hydroxyacid Acyl CoA Synthetase  C160 | 3 Hydroxyhexadecanoic acid + ATP + CoA -> 3 Hydroxyhexadecanoyl CoA + AMP + Diphosphate | cytosol | - | - | -
RHACOAE160: R hydroxy acyl CoA thioesterase  C160 | 3 Hydroxyhexadecanoyl CoA + H2O -> 3 Hydroxyhexadecanoic acid + CoA + H+ | cytosol | - | k141_21_360 | -
ACSPHAC50: R 3 Hydroxyacid Acyl CoA Synthetase  C50 | 3 Hydroxypentanoic acid + ATP + CoA -> 3 Hydroxpypentoyl CoA + AMP + Diphosphate | cytosol | - | - | -
RHACOAE50: R hydroxy acyl CoA thioesterase  C50 | 3 Hydroxpypentoyl CoA + H2O -> 3 Hydroxypentanoic acid + CoA + H+ | cytosol | - | k141_21_360 | -
ACSPHACT40: R 3 Hydroxyacid Acyl CoA Synthetase  Acetylthio C40 | 3 Hydroxy 4 acetylthiobutanoic acid + ATP + CoA -> 3 Hydroxy 4 acetylthiobutanyl CoA + AMP + Diphosphate | cytosol | - | - | -
RHACOAET40: R hydroxy acetylthio acyl CoA thioesterase  Acetylthio C40 | 3 Hydroxy 4 acetylthiobutanyl CoA + H2O -> 3 Hydroxy 4 acetylthiobutanoic acid + CoA + H+ | cytosol | - | k141_21_360 | -

Genes: k141_21_360, k141_14_12